SRR9205927.asm1 (Gibbons-Lab/2021_microbiome_course_data): Starch and sucrose metabolism
Organism: an organism or community that the file does not name
12 reactions and 9 genes.
The model file names no subsystems; reactions are grouped by the subsystem or pathway that their identifiers have in BiGG, VMH, KEGG or MetaCyc, so a group may be only a fragment of its pathway.

1. Beta-glucosidase, EC 3.2.1.21, 3.2.1.74
   Cellobiose + H2O ⇌ 2 D-Glucose  (cytosol)
   Genes: k141_118_114 or k141_83_170

2. Maltose 6  phosphate glucosidase, EC 3.2.1.122
   H2O + Maltose 6'-phosphate ⇌ D-Glucose 6-phosphate + D-Glucose  (cytosol)

3. Beta-glucoside kinase
   ATP + Cellobiose + H2O → ADP + D-Glucose 6-phosphate + D-Glucose + H+  (cytosol)
   Genes: k141_90_57

4. Glycogen synthase  ADPGlc   4 units
   4 ADPglucose → 4 ADP + Glycogen 4 units linear glucan + 4 H+  (cytosol)

5. 1 4 alpha glucan branching enzyme  glyg4n   bglyg4n
   Glycogen 4 units linear glucan → Branching glycogen 4 units  (cytosol)

6. Glycogen debranching enzyme  bglyg4n   glyg4n
   Branching glycogen 4 units → Glycogen 4 units linear glucan  (cytosol)
   Genes: k141_102_9

7. Isoamylase
   Branching glycogen 4 units + H2O → Maltotetraose  (cytosol)
   Genes: k141_102_9

8. RXN-12960
   ATP + Maltose ⇌ ADP + H+ + Alpha-maltose 1-phosphate  (cytosol)
   Genes: k141_31_182

9. Maltosyltransferase  4 units specific
   2 Alpha-maltose 1-phosphate → Glycogen 4 units linear glucan + 2 Phosphate  (cytosol)

10. Alpha glucosidase, EC 3.2.1.20
   H2O + Maltose → 2 D-Glucose  (cytosol)
   Genes: k141_118_130 or k141_61_193

11. MNXR86162
   Maltose + Phosphate → H2O + Maltose 6'-phosphate  (cytosol)
   Genes: k141_112_118

12. PGMT_2
   Beta D Glucose 1 phosphate → D-Glucose 6-phosphate  (cytosol)
   Genes: k141_23_9